One subsystem of 1054460.4 (emmamglass/ProbioticsAndWomensHealth), a genome-scale metabolic model of Streptococcus pseudopneumoniae IS7493: 16 reactions and 19 genes.
The model file names no subsystems; reactions are grouped by the subsystem or pathway that their identifiers have in BiGG, VMH, KEGG or MetaCyc, so a group may be only a fragment of its pathway.
The model names genes by KEGG entries, such as fpla:A4U99_07255. These are probably homologs, not this organism's own genes.

- L-Proline + NADP ⇌ 1-Pyrroline-5-carboxylate + NADPH + 2 H+ in the cytosol. 1-pyrroline-5-carboxylate reductase (EC 1.5.1.2), encoded by fpla:A4U99_07255 or std:SPPN_06600.
- NAD + L-Proline ⇌ NADH + 2 H+ + 1-Pyrroline-5-carboxylate in the cytosol. 1-pyrroline-5-carboxylate reductase (EC 1.5.1.2), encoded by fpla:A4U99_07255 or std:SPPN_06600.
- trans-4-Hydroxy-L-proline + NAD ⇌ 3-Hydroxy-L-1-pyrroline-5-carboxylate + NADH + 2 H+ in the cytosol. HPROa (EC 1.5.1.2), encoded by fpla:A4U99_07255 or std:SPPN_06600.
- NADP + trans-4-Hydroxy-L-proline ⇌ NADPH + 2 H+ + 3-Hydroxy-L-1-pyrroline-5-carboxylate in the cytosol. L-hydroxyproline dehydrogenase (NADP) (EC 1.5.1.2), encoded by fpla:A4U99_07255 or std:SPPN_06600.
- 4-Guanidinobutanamide + H2O → 4-Guanidinobutanoate + NH3 in the cytosol. 4-Guanidinobutanamide amidohydrolase (EC 3.5.1.4), encoded by vei:Veis_0353 or lagg:B0E33_10030 or fbt:D770_25305.
- Creatinine + H2O ⇌ Creatine in the cytosol. Creatinine amidohydrolase (EC 3.5.2.10), encoded by crs:FQB35_12790.
- Allophanate + H2O + 3 H+ → 2 CO2 + 2 NH3 in the cytosol. Urea-1-carboxylate amidohydrolase (EC 3.5.1.54), encoded by ndp:E2C04_14660.
- (2S)-2-amino-5-[(3-aminopropyl)amino]pentanoate + H+ → Spermidine + CO2 in the cytosol. carboxyspermidine carboxy-lyase (spermidine-forming) (EC 4.1.1.-, 4.1.1.96), encoded by std:SPPN_06430.
- (2S)-2-amino-4-[(3-aminopropyl)amino]butanoate + H+ → Bis(3-aminopropyl)amine + CO2 in the cytosol. carboxynorspermidine carboxy-lyase (norspermidine-forming) (EC 4.1.1.-, 4.1.1.96), encoded by std:SPPN_06430.
- L-Arginine + H+ ⇌ Agmatine + CO2 in the cytosol. ARGDC (EC 4.1.1.19), encoded by std:SPPN_06445.
- H2O + Agmatine → NH3 + N-Carbamoylputrescine in the cytosol. AGMATINE-DEIMINASE-RXN (EC 3.5.3.12), encoded by std:SPPN_06425.
- N-Carbamoylputrescine + H2O + 2 H+ → CO2 + NH3 + Putrescine in the cytosol. N-Carbamoylputrescine amidohydrolase (EC 3.5.1.53), encoded by std:SPPN_06420.
- Putrescine + Acetyl-CoA → N-Acetylputrescine + CoA + H+ in the cytosol. Acetyl-Coa:Putrescine N-Acetyltransferase (EC 2.3.1.57), encoded by fno:Fnod_1206 or hdl:HALDL1_16270 or plut:EI981_20475 or bcu:BCAH820_C0002 or std:SPPN_00790.
- ATP + L-Glutamate ⇌ ADP + L-Glutamyl 5-phosphate in the cytosol. ATP-L-glutamate 5-phosphotransferase (EC 2.7.2.11), encoded by std:SPPN_06610.
- L-Glutamyl 5-phosphate + NADPH + H+ → L-Glutamate5-semialdehyde + NADP + Phosphate in the cytosol. Glutamate-5-Semialdehyde Dehydrogenase, Glyoxysome (EC 1.2.1.41), encoded by std:SPPN_06605.
- Acetyl-CoA + L-Glutamate → N-Acetyl-L-glutamate + CoA + H+ in the cytosol. Amino-Acid N-Acetyltransferase (EC 2.3.1.1), encoded by sox:TM7x_01515.

Subsystem: Arginine and proline metabolism